2'-deoxy-alpha-D-ribose 1-phosphate degradation in an organism or community that the file does not name
Subsystem of filtered-Reactions.tbl (DriesClose/Validation-PaRMMoSaHN), a genome-scale metabolic model of an organism or community that the file does not name. It holds 4 reactions and 2 genes.

1. D-Ribose 1,5-phosphomutase (rxn00778_c0), EC 5.4.2.7, 2.7.5.6
   Ribose 1-phosphate ⇌ ribose-5-phosphate  (cytosol)
   Genes: KDHFCO_08300

2. 2-Deoxy-D-ribose 1-phosphate 1,5-phosphomutase (rxn01986_c0), EC 5.4.2.7, 2.7.5.6
   deoxyribose-1-phosphate ⇌ deoxyribose-5-phosphate  (cytosol)
   Genes: KDHFCO_08300

3. 2-deoxy-D-ribose-5-phosphate acetaldehyde-lyase (D-glyceraldehyde-3-phosphate-forming) (rxn00784_c0), EC 4.1.2.4
   deoxyribose-5-phosphate ⇌ Acetaldehyde + Glyceraldehyde3-phosphate  (cytosol)
   Genes: KDHFCO_05570

4. D-Ribose 1,5-phosphomutase (rxn15115_c0), EC 5.4.2.7, 2.7.5.6
   Ribose 1-phosphate ⇌ alpha-D-Ribose 5-phosphate  (cytosol)
   Genes: KDHFCO_08300

Genes: KDHFCO_08300, KDHFCO_05570